FP (mendessoares/MMinte): NAD Metabolism
Organism: an organism or community that the file does not name
4 reactions and 5 genes.
The model file names no subsystems; reactions are grouped by the subsystem or pathway that their identifiers have in BiGG, VMH, KEGG or MetaCyc, so a group may be only a fragment of its pathway.

1. NAD synthase (glutamine-hydrolysing) (NADS2), EC 6.3.5.1
   ATP C10H12N5O13P3 + Deamino-NAD+ + gln-L + H2O → AMP C10H12N5O7P + glu-L + H+ + Nicotinamide adenine dinucleotide + Diphosphate  (cytosol)
   Genes: FAEPRAA2165_01866

2. Nicotinate D-ribonucleotide phosphohydrolase (NT5C), EC 3.1.3.-, 3.1.3.5
   H2O + Nicotinate D-ribonucleotide → Nicotinate D-ribonucleoside + Phosphate  (cytosol)
   Genes: FAEPRAA2165_01513 and FAEPRAA2165_03130

3. nucleotide phosphatase (NP1_r), EC 2.4.2.1
   H+ + Nicotinate + Alpha-D-Ribose 1-phosphate ⇌ Nicotinate D-ribonucleoside + Phosphate  (cytosol)
   Genes: FAEPRAA2165_01440 or FAEPRAA2165_00956

4. purine-nucleoside phosphorylase (PNP), EC 2.4.2, 2.4.2.1
   Phosphate + N Ribosylnicotinamide C11H15N2O5 ⇌ H+ + Nicotinamide + Alpha-D-Ribose 1-phosphate  (cytosol)
   Genes: FAEPRAA2165_00956